blankName (saracardoso/Metabolic_Models): Transport reactions (part 21 of 21)
Organism: Homo sapiens
4034 reactions and 586 genes.

reaction | equation | compartment | EC | gene rule | PMID
MAR11635: Transport of Sphingomyelin (D18:1/17:0) | Sm (D18:1/17:0), Sphingomyelin [cytosol] => Sm (D18:1/17:0), Sphingomyelin [extracellular] | several | 2.3.1.13 | - | - Closed in the default model.
MAR11707: Transport of Sphingomyelin (D18:1/17:0), Vescicular | Sm (D18:1/17:0), Sphingomyelin [extracellular] => Sm (D18:1/17:0), Sphingomyelin [cytosol] | several | 3.6.3.1 | - | 11581500, 10856719 Closed in the default model.
MAR11706: Transport of Sphingomyelin (D18:1/17:0), Active | ATP [cytosol] + H2O [cytosol] + Sm (D18:1/17:0), Sphingomyelin [cytosol] => ADP [cytosol] + H+ [cytosol] + Pi [cytosol] + Sm (D18:1/17:0), Sphingomyelin [extracellular] | several | 3.6.3.44 | ABCB1 or ABCC1 | - Closed in the default model.
MAR11636: Transport of Sphingomyelin (D18:1/18:0) | Sm (D18:1/18:0), Sphingomyelin [cytosol] => Sm (D18:1/18:0), Sphingomyelin [extracellular] | several | - | - | - Closed in the default model.
MAR11709: Transport of Sphingomyelin (D18:1/18:0), Vescicular | Sm (D18:1/18:0), Sphingomyelin [extracellular] => Sm (D18:1/18:0), Sphingomyelin [cytosol] | several | - | - | 11581500, 10856719 Closed in the default model.
MAR11708: Transport of Sphingomyelin (D18:1/18:0), Active | ATP [cytosol] + H2O [cytosol] + Sm (D18:1/18:0), Sphingomyelin [cytosol] => ADP [cytosol] + H+ [cytosol] + Pi [cytosol] + Sm (D18:1/18:0), Sphingomyelin [extracellular] | several | 3.6.3.44 | ABCB1 or ABCC1 | - Closed in the default model.
MAR11637: Transport of Sphingomyelin (D18:1/18:1) | Sm (D18:1/18:1), Sphingomyelin [cytosol] => Sm (D18:1/18:1), Sphingomyelin [extracellular] | several | - | - | - Closed in the default model.
MAR11711: Transport of Sphingomyelin (D18:1/18:1), Vescicular | Sm (D18:1/18:1), Sphingomyelin [extracellular] => Sm (D18:1/18:1), Sphingomyelin [cytosol] | several | - | - | 11581500, 10856719 Closed in the default model.
MAR11710: Transport of Sphingomyelin (D18:1/18:1), Active | ATP [cytosol] + H2O [cytosol] + Sm (D18:1/18:1), Sphingomyelin [cytosol] => ADP [cytosol] + H+ [cytosol] + Pi [cytosol] + Sm (D18:1/18:1), Sphingomyelin [extracellular] | several | 3.6.3.44 | ABCB1 or ABCC1 | - Closed in the default model.
MAR11638: Transport of Sphingomyelin (D18:1/20:0) | Sm (D18:1/20:0), Sphingomyelin [cytosol] => Sm (D18:1/20:0), Sphingomyelin [extracellular] | several | - | - | - Closed in the default model.
MAR11713: Transport of Sphingomyelin (D18:1/20:0), Vescicular | Sm (D18:1/20:0), Sphingomyelin [extracellular] => Sm (D18:1/20:0), Sphingomyelin [cytosol] | several | - | - | 11581500, 10856719 Closed in the default model.
MAR11712: Transport of Sphingomyelin (D18:1/20:0), Active | ATP [cytosol] + H2O [cytosol] + Sm (D18:1/20:0), Sphingomyelin [cytosol] => ADP [cytosol] + H+ [cytosol] + Pi [cytosol] + Sm (D18:1/20:0), Sphingomyelin [extracellular] | several | 3.6.3.44 | ABCB1 or ABCC1 | - Closed in the default model.
MAR11639: Transport of Sphingomyelin (D18:1/20:1) | Sm (D18:1/20:1), Sphingomyelin [cytosol] => Sm (D18:1/20:1), Sphingomyelin [extracellular] | several | - | - | - Closed in the default model.
MAR11715: Transport of Sphingomyelin (D18:1/20:1), Vescicular | Sm (D18:1/20:1), Sphingomyelin [extracellular] => Sm (D18:1/20:1), Sphingomyelin [cytosol] | several | - | - | 11581500, 10856719 Closed in the default model.
MAR11714: Transport of Sphingomyelin (D18:1/20:1), Active | ATP [cytosol] + H2O [cytosol] + Sm (D18:1/20:1), Sphingomyelin [cytosol] => ADP [cytosol] + H+ [cytosol] + Pi [cytosol] + Sm (D18:1/20:1), Sphingomyelin [extracellular] | several | 3.6.3.44 | ABCB1 or ABCC1 | - Closed in the default model.
MAR11640: Transport of Sphingomyelin (D18:1/21:0) | Sm (D18:1/21:0), Sphingomyelin [cytosol] => Sm (D18:1/21:0), Sphingomyelin [extracellular] | several | - | - | - Closed in the default model.
MAR11717: Transport of Sphingomyelin (D18:1/21:0), Vescicular | Sm (D18:1/21:0), Sphingomyelin [extracellular] => Sm (D18:1/21:0), Sphingomyelin [cytosol] | several | - | - | 11581500, 10856719 Closed in the default model.
MAR11716: Transport of Sphingomyelin (D18:1/21:0), Active | ATP [cytosol] + H2O [cytosol] + Sm (D18:1/21:0), Sphingomyelin [cytosol] => ADP [cytosol] + H+ [cytosol] + Pi [cytosol] + Sm (D18:1/21:0), Sphingomyelin [extracellular] | several | 3.6.3.44 | ABCB1 or ABCC1 | - Closed in the default model.
MAR11641: Transport of Sphingomyelin (D18:1/22:0) | Sm (D18:1/22:0), Sphingomyelin [cytosol] => Sm (D18:1/22:0), Sphingomyelin [extracellular] | several | - | - | - Closed in the default model.
MAR11719: Transport of Sphingomyelin (D18:1/22:0), Vescicular Transport | Sm (D18:1/22:0), Sphingomyelin [extracellular] => Sm (D18:1/22:0), Sphingomyelin [cytosol] | several | - | - | 11581500, 10856719 Closed in the default model.
MAR11718: Transport of Sphingomyelin (D18:1/22:0), Active Transport | ATP [cytosol] + H2O [cytosol] + Sm (D18:1/22:0), Sphingomyelin [cytosol] => ADP [cytosol] + H+ [cytosol] + Pi [cytosol] + Sm (D18:1/22:0), Sphingomyelin [extracellular] | several | 3.6.3.44 | ABCB1 or ABCC1 | - Closed in the default model.
MAR11642: Transport of Sphingomyelin (D18:1/22:1) | Sm (D18:1/22:1), Sphingomyelin [cytosol] => Sm (D18:1/22:1), Sphingomyelin [extracellular] | several | 2.3.1.13 | - | - Closed in the default model.
MAR11721: Transport of Sphingomyelin (D18:1/22:1), Vescicular | Sm (D18:1/22:1), Sphingomyelin [extracellular] => Sm (D18:1/22:1), Sphingomyelin [cytosol] | several | - | - | 11581500, 10856719 Closed in the default model.
MAR11720: Transport of Sphingomyelin (D18:1/22:1), Active | ATP [cytosol] + H2O [cytosol] + Sm (D18:1/22:1), Sphingomyelin [cytosol] => ADP [cytosol] + H+ [cytosol] + Pi [cytosol] + Sm (D18:1/22:1), Sphingomyelin [extracellular] | several | 3.6.3.44 | ABCB1 or ABCC1 | - Closed in the default model.
MAR11643: Transport of Sphingomyelin (D18:1/23:0) | Sm (D18:1/23:0), Sphingomyelin [cytosol] => Sm (D18:1/23:0), Sphingomyelin [extracellular] | several | - | - | - Closed in the default model.
MAR11723: Transport of Sphingomyelin (D18:1/23:0), Vescicular | Sm (D18:1/23:0), Sphingomyelin [extracellular] => Sm (D18:1/23:0), Sphingomyelin [cytosol] | several | - | - | 11581500, 10856719 Closed in the default model.
MAR11722: Transport of Sphingomyelin (D18:1/23:0), Active | ATP [cytosol] + H2O [cytosol] + Sm (D18:1/23:0), Sphingomyelin [cytosol] => ADP [cytosol] + H+ [cytosol] + Pi [cytosol] + Sm (D18:1/23:0), Sphingomyelin [extracellular] | several | 3.6.3.44 | ABCB1 or ABCC1 | - Closed in the default model.
MAR11644: Transport of Sphingomyelin (D18:0/24:0) | Sm (D18:0/24:0), Sphingomyelin [cytosol] => Sm (D18:0/24:0), Sphingomyelin [extracellular] | several | - | - | - Closed in the default model.
MAR11725: Transport of Sphingomyelin (D18:0/24:0), Vescicular Transport | Sm (D18:0/24:0), Sphingomyelin [extracellular] => Sm (D18:0/24:0), Sphingomyelin [cytosol] | several | - | - | 11581500, 10856719 Closed in the default model.
MAR11724: Transport of Sphingomyelin (D18:0/24:0), Active Transport | ATP [cytosol] + H2O [cytosol] + Sm (D18:0/24:0), Sphingomyelin [cytosol] => ADP [cytosol] + H+ [cytosol] + Pi [cytosol] + Sm (D18:0/24:0), Sphingomyelin [extracellular] | several | 3.6.3.44 | ABCB1 or ABCC1 | - Closed in the default model.
MAR11645: Transport of Sphingomyelin (D18:0/25:0) | Sm (D18:0/25:0), Sphingomyelin [cytosol] => Sm (D18:0/25:0), Sphingomyelin [extracellular] | several | - | - | - Closed in the default model.
MAR11727: Transport of Sphingomyelin (D18:0/25:0), Vescicular Transport | Sm (D18:0/25:0), Sphingomyelin [extracellular] => Sm (D18:0/25:0), Sphingomyelin [cytosol] | several | - | - | 11581500, 10856719 Closed in the default model.
MAR11726: Transport of Sphingomyelin (D18:0/25:0), Active Transport | ATP [cytosol] + H2O [cytosol] + Sm (D18:0/25:0), Sphingomyelin [cytosol] => ADP [cytosol] + H+ [cytosol] + Pi [cytosol] + Sm (D18:0/25:0), Sphingomyelin [extracellular] | several | 3.6.3.44 | ABCB1 or ABCC1 | - Closed in the default model.
MAR11728: Transport of 2-Hydroxy-Isocaproate, Extracellular, Uptake | 2-Hydroxy-Isocaproate [extracellular] => 2-Hydroxy-Isocaproate [cytosol] | several | 3.6.3.44 | - | - Closed in the default model.
MAR11729: Transport of 2-Hydroxy-Isocaproate, Extracellular, Secretion | 2-Hydroxy-Isocaproate [cytosol] => 2-Hydroxy-Isocaproate [extracellular] | several | - | - | - Closed in the default model.
MAR11775: Facilitated Diffusion via Aquaporin into Extracellular Space | methylamine [cytosol] => methylamine [extracellular] | several | 3.6.3.44 | AQP8 | 15948717 Closed in the default model.
MAR11803: Transport via Proton Antiport (Ammonium Transporter Rh Type C Or Type B) into Extracellular Space | H+ [cytosol] + methylamine [extracellular] <=> H+ [extracellular] + methylamine [cytosol] | several | - | RHBG or RHCG | -
MAR11808: Uptake via Octn2 Transporter into Extracellular Space | Na+ [extracellular] + hexadecenoylcarnitine(9) [extracellular] => hexadecenoylcarnitine(9) [cytosol] + Na+ [cytosol] | several | - | SLC1A5 or SLC22A5 | 9685390, 11306651 Closed in the default model.
MAR11948: Passive Diffusion into Extracellular Space | hexadecenoylcarnitine(9) [cytosol] <=> hexadecenoylcarnitine(9) [extracellular] | several | - | - | 26037250
MAR11815: Transport As Vitamin D | calcitriol [extracellular] => calcitriol [cytosol] | several | - | NPC1L1 or SCARB1 or CD36 | -
MAR11964: Assumed Passive Diffusion into Extracellular Space | calcitriol [cytosol] => calcitriol [extracellular] | several | - | - | - Closed in the default model.
MAR11986: Transport of Apo B, Extracellular | apoB100 [cytosol] => apoB100 [extracellular] | several | - | - | - Closed in the default model.
MAR11988: Transport of Apo B, Extracellular | apoB100 [extracellular] => apoB100 [cytosol] | several | - | - | - Closed in the default model.
MAR11989: Transport of Apo C1, Extracellular | apoC1 [cytosol] => apoC1 [extracellular] | several | - | - | - Closed in the default model.
MAR11991: Transport of Apo C1, Extracellular | apoC1 [extracellular] => apoC1 [cytosol] | several | - | - | - Closed in the default model.
MAR11992: Transport of Apo C2, Extracellular | apoC2 [cytosol] => apoC2 [extracellular] | several | - | - | - Closed in the default model.
MAR11994: Transport of Apo C2, Extracellular | apoC2 [extracellular] => apoC2 [cytosol] | several | - | - | - Closed in the default model.
MAR11995: Transport of Apo C3, Extracellular | apoC3 [cytosol] => apoC3 [extracellular] | several | - | - | - Closed in the default model.
MAR11997: Transport of Apo C3, Extracellular | apoC3 [extracellular] => apoC3 [cytosol] | several | - | - | - Closed in the default model.
MAR11998: Transport of Apo E, Extracellular | apoE [cytosol] => apoE [extracellular] | several | - | - | - Closed in the default model.
MAR12000: Transport of Apo E, Extracellular | apoE [extracellular] => apoE [cytosol] | several | - | - | - Closed in the default model.
MAR12142: 12-Dehydrocholic acid ABC bile acid transporter | ATP [cytosol] + H2O [cytosol] + 12-Dehydrocholic acid; 12-Oxodeoxycholic acid; 12oxo-3alpha,7alpha-Dihydroxy-5beta-cholan-24-oic acid [cytosol] => ADP [cytosol] + H+ [cytosol] + Pi [cytosol] + 12-Dehydrocholic acid; 12-Oxodeoxycholic acid; 12oxo-3alpha,7alpha-Dihydroxy-5beta-cholan-24-oic acid [extracellular] | several | - | ABCC2 or ABCB11 or ABCC3 or ABCC4 | 25210150, 26579438, 23506869 Closed in the default model.
MAR12143: 12-Dehydrocholic acid transport via bicarbonate countertransport | HCO3- [cytosol] + 12-Dehydrocholic acid; 12-Oxodeoxycholic acid; 12oxo-3alpha,7alpha-Dihydroxy-5beta-cholan-24-oic acid [extracellular] => HCO3- [extracellular] + 12-Dehydrocholic acid; 12-Oxodeoxycholic acid; 12oxo-3alpha,7alpha-Dihydroxy-5beta-cholan-24-oic acid [cytosol] | several | - | SLCO1B3 or SLCO1B1 or SLC51A or SLC51B | 25210150, 26579438 Closed in the default model.
MAR12144: 12-Dehydrocholic acid transport via sodium cotransport | 2 Na+ [extracellular] + 12-Dehydrocholic acid; 12-Oxodeoxycholic acid; 12oxo-3alpha,7alpha-Dihydroxy-5beta-cholan-24-oic acid [extracellular] => 2 Na+ [cytosol] + 12-Dehydrocholic acid; 12-Oxodeoxycholic acid; 12oxo-3alpha,7alpha-Dihydroxy-5beta-cholan-24-oic acid [cytosol] | several | - | SLC10A1 or SLC10A2 | 25210150, 26579438 Closed in the default model.
MAR12147: 3-Dehydrochenodeoxycholic acid ABC bile acid transporter | ATP [cytosol] + H2O [cytosol] + 3-Dehydrochenodeoxychollyc acid; 7oxo-3alpha-hydroxy-5beta-cholan-24-oic acid [cytosol] => ADP [cytosol] + H+ [cytosol] + Pi [cytosol] + 3-Dehydrochenodeoxychollyc acid; 7oxo-3alpha-hydroxy-5beta-cholan-24-oic acid [extracellular] | several | - | ABCC2 or ABCB11 or ABCC3 or ABCC4 | 25210150, 26579438, 23506869 Closed in the default model.
MAR12148: 3-Dehydrochenodeoxycholic acid transport via bicarbonate countertransport | HCO3- [cytosol] + 3-Dehydrochenodeoxychollyc acid; 7oxo-3alpha-hydroxy-5beta-cholan-24-oic acid [extracellular] => HCO3- [extracellular] + 3-Dehydrochenodeoxychollyc acid; 7oxo-3alpha-hydroxy-5beta-cholan-24-oic acid [cytosol] | several | - | SLCO1B3 or SLCO1B1 or SLC51A or SLC51B | 25210150, 26579438 Closed in the default model.
MAR12149: 3-Dehydrochenodeoxycholic acid transport via sodium cotransport | 2 Na+ [extracellular] + 3-Dehydrochenodeoxychollyc acid; 7oxo-3alpha-hydroxy-5beta-cholan-24-oic acid [extracellular] => 2 Na+ [cytosol] + 3-Dehydrochenodeoxychollyc acid; 7oxo-3alpha-hydroxy-5beta-cholan-24-oic acid [cytosol] | several | - | SLC10A1 or SLC10A2 | 25210150, 26579438 Closed in the default model.
MAR12150: 3-Dehydrocholic acid  ABC bile acid transporter | ATP [cytosol] + H2O [cytosol] + 3-Dehydrocholic acid; 3oxo-7alpha,12alpha-Dihydroxy-5beta-cholan-24-oic acid [cytosol] => ADP [cytosol] + H+ [cytosol] + Pi [cytosol] + 3-Dehydrocholic acid; 3oxo-7alpha,12alpha-Dihydroxy-5beta-cholan-24-oic acid [extracellular] | several | - | ABCC2 or ABCB11 or ABCC3 or ABCC4 | 25210150, 26579438, 23506869 Closed in the default model.
MAR12151: 3-Dehydrocholic acid  transport via bicarbonate countertransport | HCO3- [cytosol] + 3-Dehydrocholic acid; 3oxo-7alpha,12alpha-Dihydroxy-5beta-cholan-24-oic acid [extracellular] => HCO3- [extracellular] + 3-Dehydrocholic acid; 3oxo-7alpha,12alpha-Dihydroxy-5beta-cholan-24-oic acid [cytosol] | several | - | SLCO1B3 or SLCO1B1 or SLC51A or SLC51B | 25210150, 26579438 Closed in the default model.
MAR12152: 3-Dehydrocholic acid  transport via sodium cotransport | 2 Na+ [extracellular] + 3-Dehydrocholic acid; 3oxo-7alpha,12alpha-Dihydroxy-5beta-cholan-24-oic acid [extracellular] => 2 Na+ [cytosol] + 3-Dehydrocholic acid; 3oxo-7alpha,12alpha-Dihydroxy-5beta-cholan-24-oic acid [cytosol] | several | - | SLC10A1 or SLC10A2 | 25210150, 26579438 Closed in the default model.
MAR12153: 3-dehydro-deoxycholic acid ABC bile acid transporter | ATP [cytosol] + H2O [cytosol] + 3-dehydro-Deoxycholate [cytosol] => ADP [cytosol] + H+ [cytosol] + Pi [cytosol] + 3-dehydro-Deoxycholate [extracellular] | several | - | ABCC2 or ABCB11 or ABCC3 | 25210150, 26579438 Closed in the default model.
MAR12155: 3-dehydro-deoxycholic acid transport via bicarbonate countertransport | HCO3- [cytosol] + 3-dehydro-Deoxycholate [extracellular] => HCO3- [extracellular] + 3-dehydro-Deoxycholate [cytosol] | several | - | SLCO1B3 or SLCO1B1 or SLC51A or SLC51B | 25210150, 26579438 Closed in the default model.
MAR12156: 3-dehydro-deoxycholic acid transport via sodium cotransport | 2 Na+ [extracellular] + 3-dehydro-Deoxycholate [extracellular] => 2 Na+ [cytosol] + 3-dehydro-Deoxycholate [cytosol] | several | - | SLC10A1 or SLC10A2 | 25210150, 26579438 Closed in the default model.
MAR12157: 3-dehydro-lithocholic acid ABC bile acid transporter | ATP [cytosol] + H2O [cytosol] + 3-dehydro-Lithocholate [cytosol] => ADP [cytosol] + H+ [cytosol] + Pi [cytosol] + 3-dehydro-Lithocholate [extracellular] | several | - | ABCC2 or ABCB11 or ABCC3 | 25210150, 26579438 Closed in the default model.
MAR12159: 3-dehydro-lithocholic acid transport via bicarbonate countertransport | HCO3- [cytosol] + 3-dehydro-Lithocholate [extracellular] => HCO3- [extracellular] + 3-dehydro-Lithocholate [cytosol] | several | - | SLCO1B3 or SLCO1B1 or SLC51A or SLC51B | 25210150, 26579438 Closed in the default model.
MAR12160: 3-dehydro-lithocholic acid transport via sodium cotransport | 2 Na+ [extracellular] + 3-dehydro-Lithocholate [extracellular] => 2 Na+ [cytosol] + 3-dehydro-Lithocholate [cytosol] | several | - | SLC10A1 or SLC10A2 | 25210150, 26579438 Closed in the default model.
MAR12161: 7-Dehydrochenodeoxycholic acid ABC bile acid transporter | ATP [cytosol] + H2O [cytosol] + 7-Dehydrochenodeoxycholic acid; 7oxo-3alpha-hydroxy-5beta-cholan-24-oic acid [cytosol] => ADP [cytosol] + H+ [cytosol] + Pi [cytosol] + 7-Dehydrochenodeoxycholic acid; 7oxo-3alpha-hydroxy-5beta-cholan-24-oic acid [extracellular] | several | - | ABCC2 or ABCB11 or ABCC3 or ABCC4 | 25210150, 26579438, 23506869 Closed in the default model.
MAR12162: 7-Dehydrochenodeoxycholic acid transport via bicarbonate countertransport | HCO3- [cytosol] + 7-Dehydrochenodeoxycholic acid; 7oxo-3alpha-hydroxy-5beta-cholan-24-oic acid [extracellular] => HCO3- [extracellular] + 7-Dehydrochenodeoxycholic acid; 7oxo-3alpha-hydroxy-5beta-cholan-24-oic acid [cytosol] | several | - | SLCO1B3 or SLCO1B1 or SLC51A or SLC51B | 25210150, 26579438 Closed in the default model.
MAR12163: 7-Dehydrochenodeoxycholic acid transport via sodium cotransport | 2 Na+ [extracellular] + 7-Dehydrochenodeoxycholic acid; 7oxo-3alpha-hydroxy-5beta-cholan-24-oic acid [extracellular] => 2 Na+ [cytosol] + 7-Dehydrochenodeoxycholic acid; 7oxo-3alpha-hydroxy-5beta-cholan-24-oic acid [cytosol] | several | - | SLC10A1 or SLC10A2 | 25210150, 26579438 Closed in the default model.
MAR12164: 7-Dehydrocholic acid ABC bile acid transporter | ATP [cytosol] + H2O [cytosol] + 7-Dehydrocholic acid; 7-Oxodeoxycholic acid; 7oxo-3alpha,12alpha-Dihydroxy-5beta-cholan-24-oic acid [cytosol] => ADP [cytosol] + H+ [cytosol] + Pi [cytosol] + 7-Dehydrocholic acid; 7-Oxodeoxycholic acid; 7oxo-3alpha,12alpha-Dihydroxy-5beta-cholan-24-oic acid [extracellular] | several | - | ABCC2 or ABCB11 or ABCC3 or ABCC4 | 25210150, 26579438, 23506869 Closed in the default model.
MAR12165: 7-Dehydrocholic acid transport via bicarbonate countertransport | HCO3- [cytosol] + 7-Dehydrocholic acid; 7-Oxodeoxycholic acid; 7oxo-3alpha,12alpha-Dihydroxy-5beta-cholan-24-oic acid [extracellular] => HCO3- [extracellular] + 7-Dehydrocholic acid; 7-Oxodeoxycholic acid; 7oxo-3alpha,12alpha-Dihydroxy-5beta-cholan-24-oic acid [cytosol] | several | - | SLCO1B3 or SLCO1B1 or SLC51A or SLC51B | 25210150, 26579438 Closed in the default model.
MAR12166: 7-Dehydrocholic acid transport via sodium cotransport | 2 Na+ [extracellular] + 7-Dehydrocholic acid; 7-Oxodeoxycholic acid; 7oxo-3alpha,12alpha-Dihydroxy-5beta-cholan-24-oic acid [extracellular] => 2 Na+ [cytosol] + 7-Dehydrocholic acid; 7-Oxodeoxycholic acid; 7oxo-3alpha,12alpha-Dihydroxy-5beta-cholan-24-oic acid [cytosol] | several | - | SLC10A1 or SLC10A2 | 25210150, 26579438 Closed in the default model.
MAR12171: Cholic acid 3-sulfate ABC bile acid transporter | ATP [cytosol] + H2O [cytosol] + Cholic acid 3-sulfate [cytosol] => ADP [cytosol] + H+ [cytosol] + Pi [cytosol] + Cholic acid 3-sulfate [extracellular] | several | - | ABCC2 or ABCC3 or ABCG2 or ABCC4 | 19131563, 25210150 Closed in the default model.
MAR12172: Cholic acid 3-sulfate transport via bicarbonate countertransport | HCO3- [cytosol] + Cholic acid 3-sulfate [extracellular] => HCO3- [extracellular] + Cholic acid 3-sulfate [cytosol] | several | - | SLCO1B3 or SLCO1B1 | 19131563 Closed in the default model.
MAR12184: Coprostanol ABC bile acid transporter | ATP [cytosol] + H2O [cytosol] + Coprostanol [cytosol] => ADP [cytosol] + H+ [cytosol] + Pi [cytosol] + Coprostanol [extracellular] | several | - | ABCC2 or ABCB11 or ABCC3 or ABCC4 | 25210150, 26579438, 23506869 Closed in the default model.
MAR12185: Coprostanol transport via bicarbonate countertransport | HCO3- [cytosol] + Coprostanol [extracellular] => HCO3- [extracellular] + Coprostanol [cytosol] | several | - | SLCO1B3 or SLCO1B1 or SLC51A or SLC51B | 25210150, 26579438 Closed in the default model.
MAR12186: Coprostanol transport via sodium cotransport | 2 Na+ [extracellular] + Coprostanol [extracellular] => 2 Na+ [cytosol] + Coprostanol [cytosol] | several | - | SLC10A1 or SLC10A2 | 25210150, 26579438 Closed in the default model.
MAR12195: Deoxycholic acid 3-sulfate ABC bile acid transporter | ATP [cytosol] + H2O [cytosol] + Deoxycholic acid 3-sulfate [cytosol] => ADP [cytosol] + H+ [cytosol] + Pi [cytosol] + Deoxycholic acid 3-sulfate [extracellular] | several | - | ABCC2 or ABCC3 or ABCG2 or ABCC4 | 19131563, 25210150 Closed in the default model.
MAR12196: Deoxycholic acid 3-sulfate transport via bicarbonate countertransport | HCO3- [cytosol] + Deoxycholic acid 3-sulfate [extracellular] => HCO3- [extracellular] + Deoxycholic acid 3-sulfate [cytosol] | several | - | SLCO1B3 or SLCO1B1 | 19131563 Closed in the default model.
MAR12234: Glycocholic acid 3-sulfate ABC bile acid transporter | ATP [cytosol] + H2O [cytosol] + Glycocholic acid 3-sulfate [cytosol] => ADP [cytosol] + H+ [cytosol] + Pi [cytosol] + Glycocholic acid 3-sulfate [extracellular] | several | - | ABCC2 or ABCC3 or ABCG2 or ABCC4 | 19131563, 25210150 Closed in the default model.
MAR12235: Glycocholic acid 3-sulfate transport via bicarbonate countertransport | HCO3- [cytosol] + Glycocholic acid 3-sulfate [extracellular] => HCO3- [extracellular] + Glycocholic acid 3-sulfate [cytosol] | several | - | SLCO1B3 or SLCO1B1 | 19131563 Closed in the default model.
MAR12237: Glycochenodeoxycholic acid 3-sulfate ABC bile acid transporter | ATP [cytosol] + H2O [cytosol] + Glycochenodeoxycholic acid 3-sulfate [cytosol] => ADP [cytosol] + H+ [cytosol] + Pi [cytosol] + Glycochenodeoxycholic acid 3-sulfate [extracellular] | several | - | ABCC2 or ABCC3 or ABCG2 or ABCC4 | 19131563, 25210150 Closed in the default model.
MAR12238: Glycochenodeoxycholic acid 3-sulfate via bicarbonate countertransport | HCO3- [cytosol] + Glycochenodeoxycholic acid 3-sulfate [extracellular] => HCO3- [extracellular] + Glycochenodeoxycholic acid 3-sulfate [cytosol] | several | - | SLCO1B3 or SLCO1B1 | 19131563 Closed in the default model.
MAR12240: Glycodeoxycholic acid 3-sulfate ABC bile acid transporter | ATP [cytosol] + H2O [cytosol] + Glycodeoxycholic acid 3-sulfate [cytosol] => ADP [cytosol] + H+ [cytosol] + Pi [cytosol] + Glycodeoxycholic acid 3-sulfate [extracellular] | several | - | ABCC2 or ABCC3 or ABCG2 or ABCC4 | 19131563, 25210150 Closed in the default model.
MAR12241: Glycodeoxycholic acid 3-sulfate via bicarbonate countertransport | HCO3- [cytosol] + Glycodeoxycholic acid 3-sulfate [extracellular] => HCO3- [extracellular] + Glycodeoxycholic acid 3-sulfate [cytosol] | several | - | SLCO1B3 or SLCO1B1 | 19131563 Closed in the default model.
MAR12243: Glycoursodeoxycholic acid 3-sulfate ABC bile acid transporter | ATP [cytosol] + H2O [cytosol] + Glycoursodeoxycholic acid 3-sulfate [cytosol] => ADP [cytosol] + H+ [cytosol] + Pi [cytosol] + Glycoursodeoxycholic acid 3-sulfate [extracellular] | several | - | ABCC2 or ABCC3 or ABCG2 or ABCC4 | 19131563, 25210150 Closed in the default model.
MAR12244: Glycoursodeoxycholic acid 3-sulfate via bicarbonate countertransport | HCO3- [cytosol] + Glycoursodeoxycholic acid 3-sulfate [extracellular] => HCO3- [extracellular] + Glycoursodeoxycholic acid 3-sulfate [cytosol] | several | - | SLCO1B3 or SLCO1B1 | 19131563 Closed in the default model.
MAR12262: hyocholic acid ABC bile acid transporter | ATP [cytosol] + H2O [cytosol] + Hyocholic acid; gamma-Muricholate [cytosol] => ADP [cytosol] + H+ [cytosol] + Pi [cytosol] + Hyocholic acid; gamma-Muricholate [extracellular] | several | - | ABCC2 or ABCB11 or ABCC3 | 25210150, 26579438 Closed in the default model.
MAR12263: hyocholic acid transport via bicarbonate countertransport | HCO3- [cytosol] + Hyocholic acid; gamma-Muricholate [extracellular] => HCO3- [extracellular] + Hyocholic acid; gamma-Muricholate [cytosol] | several | - | SLCO1B3 or SLCO1B1 or SLC51A or SLC51B | 25210150, 26579438 Closed in the default model.
MAR12265: Bile salt transport (hyocholic acid) | Hyocholic acid; gamma-Muricholate [cytosol] => Hyocholic acid; gamma-Muricholate [endoplasmic reticulum] | several | - | - | 15975683 Closed in the default model.
MAR12264: hyocholic acid transport via sodium cotransport | 2 Na+ [extracellular] + Hyocholic acid; gamma-Muricholate [extracellular] => 2 Na+ [cytosol] + Hyocholic acid; gamma-Muricholate [cytosol] | several | - | SLC10A1 or SLC10A2 | 25210150, 26579438 Closed in the default model.
MAR12266: Isochenodeoxycholic acid ABC bile acid transporter | ATP [cytosol] + H2O [cytosol] + Isochenodeoxycholic acid; 3beta,7alpha-Dihydroxy-5beta-cholanic acid [cytosol] => ADP [cytosol] + H+ [cytosol] + Pi [cytosol] + Isochenodeoxycholic acid; 3beta,7alpha-Dihydroxy-5beta-cholanic acid [extracellular] | several | - | ABCC2 or ABCB11 or ABCC3 or ABCC4 | 25210150, 26579438, 23506869 Closed in the default model.
MAR12267: Isochenodeoxycholic acid transport via bicarbonate countertransport | HCO3- [cytosol] + Isochenodeoxycholic acid; 3beta,7alpha-Dihydroxy-5beta-cholanic acid [extracellular] => HCO3- [extracellular] + Isochenodeoxycholic acid; 3beta,7alpha-Dihydroxy-5beta-cholanic acid [cytosol] | several | - | SLCO1B3 or SLCO1B1 or SLC51A or SLC51B | 25210150, 26579438 Closed in the default model.
MAR12268: Isochenodeoxycholic acid transport via sodium cotransport | 2 Na+ [extracellular] + Isochenodeoxycholic acid; 3beta,7alpha-Dihydroxy-5beta-cholanic acid [extracellular] => 2 Na+ [cytosol] + Isochenodeoxycholic acid; 3beta,7alpha-Dihydroxy-5beta-cholanic acid [cytosol] | several | - | SLC10A1 or SLC10A2 | 25210150, 26579438 Closed in the default model.
MAR12269: Isocholic acid ABC bile acid transporter | ATP [cytosol] + H2O [cytosol] + Isochenodeoxycholic acid; 3beta,7alpha,12alpha-Trihydroxy-5beta-cholanic acid [cytosol] => ADP [cytosol] + H+ [cytosol] + Pi [cytosol] + Isochenodeoxycholic acid; 3beta,7alpha,12alpha-Trihydroxy-5beta-cholanic acid [extracellular] | several | - | ABCC2 or ABCB11 or ABCC3 or ABCC4 | 25210150, 26579438, 23506869 Closed in the default model.
MAR12270: Isocholic acid transport via bicarbonate countertransport | HCO3- [cytosol] + Isochenodeoxycholic acid; 3beta,7alpha,12alpha-Trihydroxy-5beta-cholanic acid [extracellular] => HCO3- [extracellular] + Isochenodeoxycholic acid; 3beta,7alpha,12alpha-Trihydroxy-5beta-cholanic acid [cytosol] | several | - | SLCO1B3 or SLCO1B1 or SLC51A or SLC51B | 25210150, 26579438 Closed in the default model.
MAR12271: Isocholic acid transport via sodium cotransport | 2 Na+ [extracellular] + Isochenodeoxycholic acid; 3beta,7alpha,12alpha-Trihydroxy-5beta-cholanic acid [extracellular] => 2 Na+ [cytosol] + Isochenodeoxycholic acid; 3beta,7alpha,12alpha-Trihydroxy-5beta-cholanic acid [cytosol] | several | - | SLC10A1 or SLC10A2 | 25210150, 26579438 Closed in the default model.
MAR12280: Lithocholic acid 3-sulfate ABC bile acid transporter | ATP [cytosol] + H2O [cytosol] + Lithocholic acid 3-sulfate [cytosol] => ADP [cytosol] + H+ [cytosol] + Pi [cytosol] + Lithocholic acid 3-sulfate [extracellular] | several | - | ABCC2 or ABCC3 or ABCG2 or ABCC4 | 19131563, 25210150 Closed in the default model.
MAR12281: Lithocholic acid 3-sulfate transport via bicarbonate countertransport | HCO3- [cytosol] + Lithocholic acid 3-sulfate [extracellular] => HCO3- [extracellular] + Lithocholic acid 3-sulfate [cytosol] | several | - | SLCO1B3 or SLCO1B1 | 19131563 Closed in the default model.
MAR12284: Taurocholic acid 3-sulfate ABC bile acid transporter | ATP [cytosol] + H2O [cytosol] + Taurocholic acid 3-sulfate [cytosol] => ADP [cytosol] + H+ [cytosol] + Pi [cytosol] + Taurocholic acid 3-sulfate [extracellular] | several | - | ABCC2 or ABCC3 or ABCG2 or ABCC4 | 19131563, 25210150 Closed in the default model.
MAR12285: Taurocholic acid 3-sulfate transport via bicarbonate countertransport | HCO3- [cytosol] + Taurocholic acid 3-sulfate [extracellular] => HCO3- [extracellular] + Taurocholic acid 3-sulfate [cytosol] | several | - | SLCO1B3 or SLCO1B1 | 19131563 Closed in the default model.
MAR12287: Taurochenodeoxycholic acid 3-sulfate ABC bile acid transporter | ATP [cytosol] + H2O [cytosol] + Taurochenodeoxycholic acid 3-sulfate [cytosol] => ADP [cytosol] + H+ [cytosol] + Pi [cytosol] + Taurochenodeoxycholic acid 3-sulfate [extracellular] | several | - | ABCC2 or ABCC3 or ABCG2 or ABCC4 | 19131563, 25210150 Closed in the default model.
MAR12288: Taurochenodeoxycholic acid 3-sulfate transport via bicarbonate countertransport | HCO3- [cytosol] + Taurochenodeoxycholic acid 3-sulfate [extracellular] => HCO3- [extracellular] + Taurochenodeoxycholic acid 3-sulfate [cytosol] | several | - | SLCO1B3 or SLCO1B1 | 19131563 Closed in the default model.
MAR12291: Taurodeoxycholic acid 3-sulfate ABC bile acid transporter | ATP [cytosol] + H2O [cytosol] + Taurodeoxycholic acid 3-sulfate [cytosol] => ADP [cytosol] + H+ [cytosol] + Pi [cytosol] + Taurodeoxycholic acid 3-sulfate [extracellular] | several | - | ABCC2 or ABCC3 or ABCG2 or ABCC4 | 19131563, 25210150 Closed in the default model.
MAR12292: Taurodeoxycholic acid 3-sulfate transport via bicarbonate countertransport | HCO3- [cytosol] + Taurodeoxycholic acid 3-sulfate [extracellular] => HCO3- [extracellular] + Taurodeoxycholic acid 3-sulfate [cytosol] | several | - | SLCO1B3 or SLCO1B1 | 19131563 Closed in the default model.
MAR12294: taurohyocholic acid ABC bile acid transporter | ATP [cytosol] + H2O [cytosol] + Taurohyocholic acid; N-(3alpha,6alpha,7alpha-Trihydroxy-5beta-cholan-24-oyl)taurine [cytosol] => ADP [cytosol] + H+ [cytosol] + Pi [cytosol] + Taurohyocholic acid; N-(3alpha,6alpha,7alpha-Trihydroxy-5beta-cholan-24-oyl)taurine [extracellular] | several | - | ABCC2 or ABCB11 or ABCC3 | 25210150, 26579438 Closed in the default model.
MAR12295: taurohyocholic acid transport via bicarbonate countertransport | HCO3- [cytosol] + Taurohyocholic acid; N-(3alpha,6alpha,7alpha-Trihydroxy-5beta-cholan-24-oyl)taurine [extracellular] => HCO3- [extracellular] + Taurohyocholic acid; N-(3alpha,6alpha,7alpha-Trihydroxy-5beta-cholan-24-oyl)taurine [cytosol] | several | - | SLCO1B3 or SLCO1B1 or SLC51A or SLC51B | 25210150, 26579438 Closed in the default model.
MAR12296: taurohyocholic acid transport via sodium cotransport | 2 Na+ [extracellular] + Taurohyocholic acid; N-(3alpha,6alpha,7alpha-Trihydroxy-5beta-cholan-24-oyl)taurine [extracellular] => 2 Na+ [cytosol] + Taurohyocholic acid; N-(3alpha,6alpha,7alpha-Trihydroxy-5beta-cholan-24-oyl)taurine [cytosol] | several | - | SLC10A1 or SLC10A2 | 25210150, 26579438 Closed in the default model.
MAR12297: Tauroursodeoxycholic acid 3-sulfate ABC bile acid transporter | ATP [cytosol] + H2O [cytosol] + Tauroursodeoxycholic acid 3-sulfate [cytosol] => ADP [cytosol] + H+ [cytosol] + Pi [cytosol] + Tauroursodeoxycholic acid 3-sulfate [extracellular] | several | - | ABCC2 or ABCC3 or ABCG2 or ABCC4 | 19131563, 25210150 Closed in the default model.
MAR12298: Tauroursodeoxycholic acid 3-sulfate transport via bicarbonate countertransport | HCO3- [cytosol] + Tauroursodeoxycholic acid 3-sulfate [extracellular] => HCO3- [extracellular] + Tauroursodeoxycholic acid 3-sulfate [cytosol] | several | - | SLCO1B3 or SLCO1B1 | 19131563 Closed in the default model.
MAR12300: Ursocholic acid ABC bile acid transporter | ATP [cytosol] + H2O [cytosol] + Ursocholic acid; 3alpha,7beta,12alpha-Trihydroxy-5beta-cholan-24-oic acid; 3alpha,7beta,12alpha-Trihydroxy-5beta-cholanic acid; 7beta-Hydroxyisocholic acid; 7-Epicholic acid [cytosol] => ADP [cytosol] + H+ [cytosol] + Pi [cytosol] + Ursocholic acid; 3alpha,7beta,12alpha-Trihydroxy-5beta-cholan-24-oic acid; 3alpha,7beta,12alpha-Trihydroxy-5beta-cholanic acid; 7beta-Hydroxyisocholic acid; 7-Epicholic acid [extracellular] | several | - | ABCC2 or ABCB11 or ABCC3 or ABCC4 | 25210150, 26579438, 23506869 Closed in the default model.
MAR12301: Ursocholic acid transport via bicarbonate countertransport | HCO3- [cytosol] + Ursocholic acid; 3alpha,7beta,12alpha-Trihydroxy-5beta-cholan-24-oic acid; 3alpha,7beta,12alpha-Trihydroxy-5beta-cholanic acid; 7beta-Hydroxyisocholic acid; 7-Epicholic acid [extracellular] => HCO3- [extracellular] + Ursocholic acid; 3alpha,7beta,12alpha-Trihydroxy-5beta-cholan-24-oic acid; 3alpha,7beta,12alpha-Trihydroxy-5beta-cholanic acid; 7beta-Hydroxyisocholic acid; 7-Epicholic acid [cytosol] | several | - | SLCO1B3 or SLCO1B1 or SLC51A or SLC51B | 25210150, 26579438 Closed in the default model.
MAR12302: Ursocholic acid transport via sodium cotransport | 2 Na+ [extracellular] + Ursocholic acid; 3alpha,7beta,12alpha-Trihydroxy-5beta-cholan-24-oic acid; 3alpha,7beta,12alpha-Trihydroxy-5beta-cholanic acid; 7beta-Hydroxyisocholic acid; 7-Epicholic acid [extracellular] => 2 Na+ [cytosol] + Ursocholic acid; 3alpha,7beta,12alpha-Trihydroxy-5beta-cholan-24-oic acid; 3alpha,7beta,12alpha-Trihydroxy-5beta-cholanic acid; 7beta-Hydroxyisocholic acid; 7-Epicholic acid [cytosol] | several | - | SLC10A1 or SLC10A2 | 25210150, 26579438 Closed in the default model.
MAR10082 | ATP [cytosol] + H2O [cytosol] + omega-muricholic acid [cytosol] => ADP [cytosol] + H+ [cytosol] + Pi [cytosol] + omega-muricholic acid [extracellular] | several | - | ABCB11 or ABCC3 | 17404808, 19498215 Closed in the default model.
MAR10118 | 2 Na+ [extracellular] + omega-muricholic acid [extracellular] => 2 Na+ [cytosol] + omega-muricholic acid [cytosol] | several | - | SLC10A1 | 17404808, 19498215 Closed in the default model.
MAR10103 | ATP [cytosol] + H2O [cytosol] + hyocholic acid [cytosol] => ADP [cytosol] + H+ [cytosol] + Pi [cytosol] + hyocholic acid [extracellular] | several | - | ABCB11 or ABCC3 | 17404808, 19498215 Closed in the default model.
MAR10119 | 2 Na+ [extracellular] + hyocholic acid [extracellular] => 2 Na+ [cytosol] + hyocholic acid [cytosol] | several | - | SLC10A1 | 17404808, 19498215 Closed in the default model.
MAR10110 | ATP [cytosol] + H2O [cytosol] + dehydrocholic acid [cytosol] => ADP [cytosol] + H+ [cytosol] + Pi [cytosol] + dehydrocholic acid [extracellular] | several | - | ABCB11 or ABCC3 | 17404808, 19498215 Closed in the default model.
MAR10120 | 2 Na+ [extracellular] + dehydrocholic acid [extracellular] => 2 Na+ [cytosol] + dehydrocholic acid [cytosol] | several | - | SLC10A1 | 17404808, 19498215 Closed in the default model.
MAR10125 | ATP [cytosol] + H2O [cytosol] + tauro-hyodeoxycholic acid [cytosol] => ADP [cytosol] + H+ [cytosol] + Pi [cytosol] + tauro-hyodeoxycholic acid [extracellular] | several | - | ABCB11 or ABCC3 | 17404808, 19498215 Closed in the default model.
MAR10127 | 2 Na+ [extracellular] + tauro-hyodeoxycholic acid [extracellular] => 2 Na+ [cytosol] + tauro-hyodeoxycholic acid [cytosol] | several | - | SLC10A1 | 17404808, 19498215 Closed in the default model.
Boundary reactions, extracellular, both ways: lathosterol.